Aflatoxin biosynthesis in Klebsiella pneumoniae (strain 342)
Subsystem of Path2Models BMID000000141308, a genome-scale metabolic model of Klebsiella pneumoniae (strain 342). It holds 1 reaction and 4 genes.
The model assigns no subsystems; reactions are grouped by the KEGG pathway of their KEGG reaction, so a group may be only a fragment of its pathway. Arrows are two-way because the pipeline did not curate directions.

1. Acetyl-CoA:carbon-dioxide ligase (ADP-forming) (MNXR358_i), EC 6.4.1.2
   H(+) + malonyl-CoA(5-) + ADP + phosphate <=> acetyl-CoA(4-) + ATP + bicarbonate  (intracellular)
   Genes: KPK_0452 or KPK_0453 or KPK_1438 or KPK_4535
   KEGG R00742

Genes: KPK_0452, KPK_0453, KPK_1438, KPK_4535